EhellemSwiss (maureencarey/paradigm): Glutamate metabolism
Organism: an organism or community that the file does not name
3 reactions and 2 genes.
The model file names no subsystems; reactions are grouped by the subsystem or pathway that their identifiers have in BiGG, VMH, KEGG or MetaCyc, so a group may be only a fragment of its pathway.

reaction | equation | compartment | EC | gene rule | PMID
UDPACGLP: UDP N acetylglucosamine diphosphorylase | N-Acetyl-D-glucosamine 1-phosphate + H+ + UTP → Diphosphate + UDP-N-acetyl-D-galactosamine | cytoplasm | 2.7.7.23 | KMI_111620-t26_1-p1 | -
CHTNS: Chitin synthase | UDP-N-acetyl-D-galactosamine → Chitin monomer + H+ + UDP | cytoplasm | - | KMI_011230-t26_1-p1 | -
GLUDy_pf: GLUDy | L-Glutamate + H2O + NADP+ ⇌ 2-Oxoglutarate + NADPH + Ammonia | cytoplasm | 1.4.1.13, 1.4.1.4, 1.4.1.3 | - | -

Genes: KMI_011230-t26_1-p1, KMI_111620-t26_1-p1